1-Acyl-sn-glycero-3-phosphoglycerol (N-C18:1) metabolism (SMP0700215)

Organism: Vibrio parahaemolyticus
Category: Metabolite Pathway / Metabolic
Propagated by homology from SMP0653510

Summary:
The metabolism of 1-Acyl-sn-glycero-3-phosphoethanolamine compounds represents a tightly coordinated sequence of biosynthetic and degradative processes that connect lipid metabolism with central carbon pathways such as glycolysis. The pathway typically begins with the formation of glycerol 3-phosphate, generated through the NADPH-dependent reduction of dihydroxyacetone phosphate (DHAP) by glycerol-3-phosphate dehydrogenase, linking the lipid pathway to glycolytic intermediates. This glycerol 3-phosphate then serves as a foundational scaffold for phospholipid biosynthesis. In the first acylation step, glycerol-3-phosphate acyltransferase transfers an acyl group from a corresponding acyl-CoA (such as lauroyl-, myristoyl-, or palmitoyl-CoA) to the sn-1 position, producing a lysophosphatidic acid (LysoPA) species. A second acyl chain, typically unsaturated, is added at the sn-2 position by 1-acylglycerol-3-phosphate O-acyltransferase, forming a fully acylated phosphatidic acid (PA). This PA is then activated by CDP-diglyceride synthetase using cytidine triphosphate (CTP) to yield CDP-diacylglycerol (CDP-DG), a key intermediate in the biosynthesis of phospholipids. Through the action of phosphatidylserine synthase, L-serine is incorporated to form phosphatidylserine (PS), which is subsequently decarboxylated by phosphatidylserine decarboxylase to produce phosphatidylethanolamine (PE). This PE can then undergo N-acylation of its ethanolamine headgroup, catalyzed by phospholipase A1, which transfers an additional acyl group (often saturated) from an acyl-CoA to form 1-Acyl-sn-glycero-3-phosphoethanolamine (N-acyl-PE). At this point, the N-acyl-PE molecule may function as a membrane-associated signaling or structural lipid. However, it can also be routed back into central metabolism. Glycerophosphoryl diester phosphodiesterase hydrolyzes the compound to yield 1-acyl-sn-glycerol 3-phosphate, ethanolamine, and a proton. The liberated ethanolamine is further catabolized by ethanolamine ammonia-lyase, which converts it into acetaldehyde and ammonia. Acetaldehyde is then oxidized by acetaldehyde dehydrogenase in the presence of NAD⁺ and Coenzyme A to form acetyl-CoA, a core metabolic intermediate that feeds directly into the TCA cycle or glycolysis via the acetyl-CoA.